One subsystem of 1610491.6 (emmamglass/ProbioticsAndWomensHealth), a genome-scale metabolic model of Lampropedia cohaerens: 14 reactions and 15 genes.
The model file names no subsystems; reactions are grouped by the subsystem or pathway that their identifiers have in BiGG, VMH, KEGG or MetaCyc, so a group may be only a fragment of its pathway.
The model names genes by KEGG entries, such as thu:AC731_004930. These are probably homologs, not this organism's own genes.

- L-Glutamine + Chorismate <=> ADC + L-Glutamate in the cytosol. Aminodeoxychorismate Synthase (EC 2.6.1.85), encoded by thu:AC731_004930 or rha:RHA1_ro06665.
- ATP + L-Glutamate + Dihydropteroate => ADP + Phosphate + H+ + Dihydrofolate in the cytosol. 7,8-dihydrofolate synthetase (EC 6.3.2.12, 6.3.2.17), encoded by amon:H9L24_02560.
- ADC => ABEE + Pyruvate + H+ in the cytosol. Aminodeoxychorismate Lyase (EC 4.1.3.38), encoded by thu:AC731_004930.
- 2-Amino-4-hydroxy-6-hydroxymethyl-7-8-dihydropteridinediphosphate + ABEE => Dihydropteroate + PPi in the cytosol. (2-amino-4-hydroxy-7,8-dihydropteridin-6-yl)methyl-diphosphate:4-aminobenzoate 2-amino-4-hydroxydihydropteridine-6-methenyltransferase (EC 2.5.1.15), encoded by ack:C380_09220.
- ABEE + 6-hydroxymethyl dihydropterin <=> H2O + Dihydropteroate in the cytosol. 2-Amino-4-hydroxy-6-hydroxymethyl-7,8-dihydropteridine:4- (EC 2.5.1.15), encoded by ack:C380_09220.
- H2O + GTP => 8-amino-2,12,12-trihydroxy-4,4a,5a,6,9,10,11,11a,12,12a-decahydro-[1,3,2]dioxaphosphinino[4',5':5,6]pyrano[3,2-g]pteridine 2-oxide + PPi + H+ in the cytosol. Molybdenum Cofactor Biosynthesis Protein 1 (EC 4.1.99.18), encoded by tpe:Tpen_0597 or axo:NH44784_049221 or axn:AX27061_3077.
- 2-amino-4-oxo-4,7-dihydro-3H-pyrrolo[2,3-d]pyrimidine-5-carboxylate + ATP + NH3 => 7-Cyano-7-deazaguanine + H2O + ADP + Phosphate + H+ in the cytosol. 7-carboxy-7-carbaguanine:ammonia ligase (ADP-forming) (EC 6.3.4.20), encoded by cser:CCO03_00115.
- H2O + GTP => Formamidopyrimidine nucleoside triphosphate + H+ in the cytosol. Gtp 8,9-Hydrolase (EC 3.5.4.16), encoded by fnf:BSQ88_09570 or acio:EAG14_15665.
- H2O + Formamidopyrimidine nucleoside triphosphate <=> 2,5-Diaminopyrimidine nucleoside triphosphate + Formate + H+ in the cytosol. Formamidopyrimidine Nucleoside Triphosphate Amidohydrolase (EC 3.5.4.16), encoded by fnf:BSQ88_09570 or acio:EAG14_15665.
- 2,5-Diaminopyrimidine nucleoside triphosphate <=> 2,5-Diamino-6-(5'-triphosphoryl-3',4'-trihydroxy-2'-oxopentyl)- amino-4-oxopyrimidine in the cytosol. 2,5-Diaminopyrimidine Nucleoside Triphosphate Mutase (EC 3.5.4.16), encoded by fnf:BSQ88_09570 or acio:EAG14_15665.
- 2,5-Diamino-6-(5'-triphosphoryl-3',4'-trihydroxy-2'-oxopentyl)- amino-4-oxopyrimidine => H2O + 7,8-Dihydroneopterin 3'-triphosphate in the cytosol. 2-Amino-4-Hydroxy-6-(Erythro-1,2,3-Trihydroxypropyl) Dihydropteridine Triphosphate Hydrolase (EC 3.5.4.16), encoded by fnf:BSQ88_09570 or acio:EAG14_15665.
- 7,8-Dihydroneopterin 3'-triphosphate + 3 H2O => 3 Phosphate + 2 H+ + Dihydroneopterin in the cytosol. 2-Amino-4-Hydroxy-6-(Erythro-1,2,3-Trihydroxypropyl) Dihydropteridine Triphosphate Phosphohydrolase (Alkaline Optimum) (EC 3.1.3.1), encoded by hyr:BSY239_1491 or daer:H9K75_08095 or dac:Daci_5568.
- Dihydroneopterin <=> Glycolaldehyde + 6-hydroxymethyl dihydropterin in the cytosol. Dihydroneopterin Aldolase (EC 4.1.2.25), encoded by lih:L63ED372_00356.
- ATP + 6-hydroxymethyl dihydropterin <=> AMP + 2 H+ + 2-Amino-4-hydroxy-6-hydroxymethyl-7-8-dihydropteridinediphosphate in the cytosol. 2-amino-4-hydroxy-6-hydroxymethyldihydropteridine diphosphokinase (EC 2.7.6.3), encoded by ack:C380_18535.

Subsystem: Folate biosynthesis